incomplete reductive TCA cycle in Bilophila wadsworthia ATCC 49260
Subsystem of Generated by homology with MetaCyc database (JunGeng/Microbiota-D3), a genome-scale metabolic model of Bilophila wadsworthia ATCC 49260. It holds 6 reactions and 17 genes.

reaction | equation | compartment | EC | gene rule | PMID
FUMHYDR-RXN: fumarase;fumarate hydratase;fumarase C;fumarase A;fumarase B | (S)-malate ⇌ fumarate + H2O | system | 4.2.1.2 | WP_005026124.1 or WP_029434958.1 | -
R601-RXN: fumarate reductase | fumarate + MQH2 ⇌ Menaquinones + succinate | system | 1.3.5.4 | WCP94_RS06255 [WP_005028059.1] or WCP94_RS06260 [WP_009368300.1] | -
SUCCCOASYN-RXN: succinyl-CoA synthetase (ADP-forming);succinate-CoA ligase;Succinyl-CoA ligase;succinyl-CoA ligase | ATP + CoA + succinate ⇌ ADP + phosphate + succinyl-CoA | system | 6.2.1.5 | WCP94_RS12330 [WP_005026327.1] or WP_005028461.1 or WP_005028462.1 or WP_029434416.1 or WP_029434818.1 | -
2-OXOGLUTARATE-SYNTHASE-RXN: 2-oxoglutarate synthase;2-oxoglutarate:acceptor oxidoreductase;2-oxoglutarate:ferredoxin oxidoreductase | 2-oxoglutarate + CoA + 2 Oxidized-ferredoxins ⇌ CO2 + H+ + 2 Reduced-ferredoxins + succinyl-CoA | system | 1.2.7.3 | WP_005024601.1 or WCP94_RS02980 [WP_005024602.1] or WP_005030605.1 or WP_009381148.1 or WP_029434816.1 | -
PYRUFLAVREDUCT-RXN: pyruvate synthase;pyruvate:ferredoxin oxidoreductase;pyruvate ferredoxin oxidoreductase;pyruvate-ferredoxin oxidoreductase | CoA + 2 Oxidized-ferredoxins + pyruvate ⇌ acetyl-CoA + CO2 + H+ + 2 Reduced-ferredoxins | system | 1.2.7.1 | WP_029434921.1 | -
PYRUVATE-CARBOXYLASE-RXN: pyruvate carboxylase | ATP + hydrogencarbonate + pyruvate → ADP + oxaloacetate + H+ + phosphate | system | 6.4.1.1 | WP_029434433.1 or WCP94_RS13760 [WP_029434949.1] | -